Biosynthesis of secondary metabolites - Escherichia coli DH1 (part 1 of 3)
KEGG pathway edj01110
Organism: Escherichia coli DH1 (Prokaryotes > Bacteria > Enterobacteria > Escherichia)
Projected from a reference pathway through KEGG orthologs, so not all of it need apply to this organism.
Class: Pathway map

## Heme biosynthesis, plants and bacteria, glutamate => heme (module M00121, complete in this genome)
1) L-Glutamate <=> L-Glutamyl-tRNA(Glu). tRNA(Glu) + L-Glutamate + ATP <=> L-Glutamyl-tRNA(Glu) + Diphosphate + AMP (R05578, EC 6.1.1.17). Catalysed by glutamyl-tRNA synthetase: gltX (ECDH1ME8569_2336).
2) L-Glutamyl-tRNA(Glu) <=> (S)-4-Amino-5-oxopentanoate. L-Glutamyl-tRNA(Glu) + NADPH + H+ <=> (S)-4-Amino-5-oxopentanoate + tRNA(Glu) + NADP+ (R04109, EC 1.2.1.70). Catalysed by glutamyl-tRNA reductase: hemA (ECDH1ME8569_1149).
3) (S)-4-Amino-5-oxopentanoate <=> 5-Aminolevulinate. 5-Aminolevulinate <=> (S)-4-Amino-5-oxopentanoate (R02272, EC 5.4.3.8). Catalysed by glutamate-1-semialdehyde 2,1-aminomutase: hemL (ECDH1ME8569_0148).
4) 5-Aminolevulinate <=> Porphobilinogen. 2 5-Aminolevulinate <=> Porphobilinogen + 2 H2O (R00036, EC 4.2.1.24). Catalysed by porphobilinogen synthase: hemB (ECDH1ME8569_0356).
5) Porphobilinogen <=> Hydroxymethylbilane. 4 Porphobilinogen + H2O <=> Hydroxymethylbilane + 4 Ammonia (R00084, EC 2.5.1.61). Catalysed by hydroxymethylbilane synthase: hemC (ECDH1ME8569_3684).
6) Hydroxymethylbilane <=> Uroporphyrinogen III. Hydroxymethylbilane <=> Uroporphyrinogen III + H2O (R03165, EC 4.2.1.75). Catalysed by uroporphyrinogen-III synthase: hemD (ECDH1ME8569_3683).
7) Uroporphyrinogen III <=> Coproporphyrinogen III. Uroporphyrinogen III <=> Coproporphyrinogen III + 4 CO2 (R03197, EC 4.1.1.37). Catalysed by uroporphyrinogen decarboxylase: hemE (ECDH1ME8569_3857).
8) Coproporphyrinogen III <=> Protoporphyrinogen IX. Coproporphyrinogen III + Oxygen <=> Protoporphyrinogen IX + 2 CO2 + 2 H2O (R03220, EC 1.3.3.3). Catalysed by coproporphyrinogen III oxidase: hemF (ECDH1ME8569_2370). Alternatively: Coproporphyrinogen III + 2 S-Adenosyl-L-methionine <=> Protoporphyrinogen IX + 2 CO2 + 2 L-Methionine + 2 5'-Deoxyadenosine (R06895, EC 1.3.98.3). Catalysed by oxygen-independent coproporphyrinogen III oxidase: hemN (ECDH1ME8569_3738).
9) Protoporphyrinogen IX <=> Protoporphyrin. Protoporphyrinogen IX + 3 Quinone <=> Protoporphyrin + 3 Hydroquinone (R09489, EC 1.3.5.3). Catalysed by menaquinone-dependent protoporphyrinogen oxidase: hemG (ECDH1ME8569_3727).
10) Protoporphyrin <=> Heme. Protoporphyrin + Fe2+ <=> Heme + 2 H+ (R00310, EC 4.98.1.1). Catalysed by protoporphyrin/coproporphyrin ferrochelatase: hemH (ECDH1ME8569_0459).

## Valine/isoleucine biosynthesis, pyruvate => valine / 2-oxobutanoate => isoleucine (module M00019, complete in this genome)
1) Pyruvate <=> (S)-2-Acetolactate. (S)-2-Acetolactate + CO2 <=> 2 Pyruvate (R00226, EC 2.2.1.6). Catalysed by acetolactate synthase I/II/III large subunit: ilvI (ECDH1ME8569_0075), ilvB (ECDH1ME8569_3556), ilvG (ECDH1ME8569_3648); acetolactate synthase I/III small subunit: ilvH (ECDH1ME8569_0076), ilvN (ECDH1ME8569_3555); acetolactate synthase II small subunit: ilvM (ECDH1ME8569_3650).
2) (S)-2-Acetolactate <=> 3-Hydroxy-3-methyl-2-oxobutanoic acid (R05071, EC 1.1.1.86). Catalysed by ketol-acid reductoisomerase: ilvC (ECDH1ME8569_3655).
3) 3-Hydroxy-3-methyl-2-oxobutanoic acid <=> (R)-2,3-Dihydroxy-3-methylbutanoate. (R)-2,3-Dihydroxy-3-methylbutanoate + NADP+ <=> 3-Hydroxy-3-methyl-2-oxobutanoic acid + NADPH + H+ (R04440, EC 1.1.1.86). Catalysed by ketol-acid reductoisomerase: ilvC.
  Alternative to steps 2-3: (S)-2-Acetolactate => (R)-2,3-Dihydroxy-3-methylbutanoate. (R)-2,3-Dihydroxy-3-methylbutanoate + NADP+ <=> (S)-2-Acetolactate + NADPH + H+ (R04439, EC 1.1.1.86). Catalysed by ketol-acid reductoisomerase: ilvC.
4) (R)-2,3-Dihydroxy-3-methylbutanoate <=> 3-Methyl-2-oxobutanoic acid. (R)-2,3-Dihydroxy-3-methylbutanoate <=> 3-Methyl-2-oxobutanoic acid + H2O (R04441, EC 4.2.1.9). Catalysed by dihydroxy-acid dehydratase: ilvD (ECDH1ME8569_3652).
5) 3-Methyl-2-oxobutanoic acid <=> L-Valine. L-Valine + 2-Oxoglutarate <=> 3-Methyl-2-oxobutanoic acid + L-Glutamate (R01214, EC 2.6.1.42). Catalysed by branched-chain amino acid aminotransferase: ilvE (ECDH1ME8569_3651).
6) New starting compound: 2-Oxobutanoate <=> (S)-2-Aceto-2-hydroxybutanoate. Pyruvate + 2-Oxobutanoate <=> (S)-2-Aceto-2-hydroxybutanoate + CO2 (R08648, EC 2.2.1.6). Catalysed by acetolactate synthase I/II/III large subunit: ilvI, ilvB, ilvG; acetolactate synthase I/III small subunit: ilvH, ilvN; acetolactate synthase II small subunit: ilvM.
7) (S)-2-Aceto-2-hydroxybutanoate <=> (R)-3-Hydroxy-3-methyl-2-oxopentanoate (R05069, EC 1.1.1.86). Catalysed by ketol-acid reductoisomerase: ilvC.
8) (R)-3-Hydroxy-3-methyl-2-oxopentanoate <=> (R)-2,3-Dihydroxy-3-methylpentanoate. (R)-2,3-Dihydroxy-3-methylpentanoate + NADP+ <=> (R)-3-Hydroxy-3-methyl-2-oxopentanoate + NADPH + H+ (R05068, EC 1.1.1.86). Catalysed by ketol-acid reductoisomerase: ilvC.
9) (R)-2,3-Dihydroxy-3-methylpentanoate <=> (S)-3-Methyl-2-oxopentanoic acid. (R)-2,3-Dihydroxy-3-methylpentanoate <=> (S)-3-Methyl-2-oxopentanoic acid + H2O (R05070, EC 4.2.1.9). Catalysed by dihydroxy-acid dehydratase: ilvD.
10) (S)-3-Methyl-2-oxopentanoic acid <=> L-Isoleucine. L-Isoleucine + 2-Oxoglutarate <=> (S)-3-Methyl-2-oxopentanoic acid + L-Glutamate (R02199, EC 2.6.1.42). Catalysed by branched-chain amino acid aminotransferase: ilvE.

## Histidine biosynthesis, PRPP => histidine (module M00026, complete in this genome)
1) 5-Phospho-alpha-D-ribose 1-diphosphate <=> 1-(5-Phospho-D-ribosyl)-ATP. 1-(5-Phospho-D-ribosyl)-ATP + Diphosphate <=> ATP + 5-Phospho-alpha-D-ribose 1-diphosphate (R01071, EC 2.4.2.17). Catalysed by ATP phosphoribosyltransferase: hisG (ECDH1ME8569_1955).
2) 1-(5-Phospho-D-ribosyl)-ATP <=> Phosphoribosyl-AMP. 1-(5-Phospho-D-ribosyl)-ATP + H2O <=> Phosphoribosyl-AMP + Diphosphate (R04035, EC 3.6.1.31). Catalysed by phosphoribosyl-AMP cyclohydrolase / phosphoribosyl-ATP pyrophosphohydrolase: hisI (ECDH1ME8569_1962).
3) Phosphoribosyl-AMP <=> 5-(5-Phospho-D-ribosylaminoformimino)-1-(5-phosphoribosyl)-imidazole-4-carboxamide. Phosphoribosyl-AMP + H2O <=> 5-(5-Phospho-D-ribosylaminoformimino)-1-(5-phosphoribosyl)-imidazole-4-carboxamide (R04037, EC 3.5.4.19). Catalysed by phosphoribosyl-AMP cyclohydrolase / phosphoribosyl-ATP pyrophosphohydrolase: hisI.
4) 5-(5-Phospho-D-ribosylaminoformimino)-1-(5-phosphoribosyl)-imidazole-4-carboxamide <=> N-(5'-Phospho-D-1'-ribulosylformimino)-5-amino-1-(5''-phospho-D-ribosyl)-4-imidazolecarboxamide (R04640, EC 5.3.1.16). Catalysed by phosphoribosylformimino-5-aminoimidazole carboxamide ribotide isomerase: hisA (ECDH1ME8569_1960).
5) N-(5'-Phospho-D-1'-ribulosylformimino)-5-amino-1-(5''-phospho-D-ribosyl)-4-imidazolecarboxamide <=> D-erythro-1-(Imidazol-4-yl)glycerol 3-phosphate. N-(5'-Phospho-D-1'-ribulosylformimino)-5-amino-1-(5''-phospho-D-ribosyl)-4-imidazolecarboxamide + L-Glutamine <=> D-erythro-1-(Imidazol-4-yl)glycerol 3-phosphate + 1-(5'-Phosphoribosyl)-5-amino-4-imidazolecarboxamide + L-Glutamate (R04558, EC 4.3.2.10). Catalysed by imidazole glycerol-phosphate synthase subunit HisF: hisF (ECDH1ME8569_1961); imidazole glycerol-phosphate synthase subunit HisH: hisH (ECDH1ME8569_1959).
6) D-erythro-1-(Imidazol-4-yl)glycerol 3-phosphate <=> 3-(Imidazol-4-yl)-2-oxopropyl phosphate. D-erythro-1-(Imidazol-4-yl)glycerol 3-phosphate <=> 3-(Imidazol-4-yl)-2-oxopropyl phosphate + H2O (R03457, EC 4.2.1.19). Catalysed by imidazoleglycerol-phosphate dehydratase / histidinol-phosphatase: hisB (ECDH1ME8569_1958).
7) 3-(Imidazol-4-yl)-2-oxopropyl phosphate <=> L-Histidinol phosphate. L-Histidinol phosphate + 2-Oxoglutarate <=> 3-(Imidazol-4-yl)-2-oxopropyl phosphate + L-Glutamate (R03243, EC 2.6.1.9). Catalysed by histidinol-phosphate aminotransferase: hisC (ECDH1ME8569_1957).
8) L-Histidinol phosphate <=> L-Histidinol. L-Histidinol phosphate + H2O <=> L-Histidinol + Orthophosphate (R03013, EC 3.1.3.15). Catalysed by imidazoleglycerol-phosphate dehydratase / histidinol-phosphatase: hisB.
9) L-Histidinol <=> L-Histidinal. L-Histidinol + NAD+ <=> L-Histidinal + NADH + H+ (R03012, EC 1.1.1.23). Catalysed by histidinol dehydrogenase: hisD (ECDH1ME8569_1956).
10) L-Histidinal <=> L-Histidine. L-Histidinal + H2O + NAD+ <=> L-Histidine + NADH + H+ (R01163, EC 1.1.1.23). Catalysed by histidinol dehydrogenase: hisD.

## Riboflavin biosynthesis, plants and bacteria, GTP => riboflavin/FMN/FAD (module M00125, complete in this genome)
1) GTP <=> 2,5-Diamino-6-(5-phospho-D-ribosylamino)pyrimidin-4(3H)-one. GTP + 4 H2O <=> Formate + 2,5-Diamino-6-(5-phospho-D-ribosylamino)pyrimidin-4(3H)-one + 2 Orthophosphate (R00425, EC 3.5.4.25). Catalysed by GTP cyclohydrolase II: ribA (ECDH1ME8569_1218).
2) 2,5-Diamino-6-(5-phospho-D-ribosylamino)pyrimidin-4(3H)-one <=> 5-Amino-6-(5'-phosphoribosylamino)uracil. 2,5-Diamino-6-(5-phospho-D-ribosylamino)pyrimidin-4(3H)-one + H2O <=> 5-Amino-6-(5'-phosphoribosylamino)uracil + Ammonia (R03459, EC 3.5.4.26). Catalysed by diaminohydroxyphosphoribosylaminopyrimidine deaminase / 5-amino-6-(5-phosphoribosylamino)uracil reductase: ribD (ECDH1ME8569_0399).
3) 5-Amino-6-(5'-phosphoribosylamino)uracil <=> 5-Amino-6-(5'-phospho-D-ribitylamino)uracil. 5-Amino-6-(5'-phospho-D-ribitylamino)uracil + NADP+ <=> 5-Amino-6-(5'-phosphoribosylamino)uracil + NADPH + H+ (R03458, EC 1.1.1.193). Catalysed by diaminohydroxyphosphoribosylaminopyrimidine deaminase / 5-amino-6-(5-phosphoribosylamino)uracil reductase: ribD.
4) 5-Amino-6-(5'-phospho-D-ribitylamino)uracil <=> 5-Amino-6-(1-D-ribitylamino)uracil. 5-Amino-6-(5'-phospho-D-ribitylamino)uracil + H2O <=> 5-Amino-6-(1-D-ribitylamino)uracil + Orthophosphate (R07280, EC 3.1.3.104). Catalysed by FMN hydrolase / 5-amino-6-(5-phospho-D-ribitylamino)uracil phosphatase: ybjI (ECDH1ME8569_0796); FMN hydrolase / 5-amino-6-(5-phospho-D-ribitylamino)uracil phosphatase: yigB (ECDH1ME8569_3692).
5) New starting compound: D-Ribulose 5-phosphate <=> L-3,4-Dihydroxybutan-2-one 4-phosphate. D-Ribulose 5-phosphate <=> L-3,4-Dihydroxybutan-2-one 4-phosphate + Formate (R07281, EC 4.1.99.12). Catalysed by 3,4-dihydroxy 2-butanone 4-phosphate synthase: ribB (ECDH1ME8569_2938).
6) 5-Amino-6-(1-D-ribitylamino)uracil + L-3,4-Dihydroxybutan-2-one 4-phosphate <=> 6,7-Dimethyl-8-(D-ribityl)lumazine. 5-Amino-6-(1-D-ribitylamino)uracil + L-3,4-Dihydroxybutan-2-one 4-phosphate <=> 6,7-Dimethyl-8-(D-ribityl)lumazine + 2 H2O + Orthophosphate (R04457, EC 2.5.1.78). Catalysed by 6,7-dimethyl-8-ribityllumazine synthase: ribH (ECDH1ME8569_0400).
7) 6,7-Dimethyl-8-(D-ribityl)lumazine <=> Riboflavin. 2 6,7-Dimethyl-8-(D-ribityl)lumazine <=> Riboflavin + 5-Amino-6-(1-D-ribitylamino)uracil (R00066, EC 2.5.1.9). Catalysed by riboflavin synthase: ribC (ECDH1ME8569_1607).
8) Riboflavin <=> FMN. ATP + Riboflavin <=> ADP + FMN (R00549, EC 2.7.1.26). Catalysed by riboflavin kinase / FMN adenylyltransferase: ribF (ECDH1ME8569_0022).
9) FMN <=> FAD. ATP + FMN <=> Diphosphate + FAD (R00161, EC 2.7.7.2). Catalysed by riboflavin kinase / FMN adenylyltransferase: ribF.

## Menaquinone biosynthesis, chorismate (+ polyprenyl-PP) => menaquinol (module M00116, complete in this genome)
1) Chorismate <=> Isochorismate (R01717, EC 5.4.4.2). Catalysed by isochorismate synthase: entC (ECDH1ME8569_0563); menaquinone-specific isochorismate synthase: menF (ECDH1ME8569_2202).
2) Isochorismate <=> 2-Succinyl-5-enolpyruvyl-6-hydroxy-3-cyclohexene-1-carboxylate. Isochorismate + 2-Oxoglutarate <=> 2-Succinyl-5-enolpyruvyl-6-hydroxy-3-cyclohexene-1-carboxylate + CO2 (R08165, EC 2.2.1.9). Catalysed by 2-succinyl-5-enolpyruvyl-6-hydroxy-3-cyclohexene-1-carboxylate synthase: menD (ECDH1ME8569_2201).
3) 2-Succinyl-5-enolpyruvyl-6-hydroxy-3-cyclohexene-1-carboxylate <=> (1R,6R)-6-Hydroxy-2-succinylcyclohexa-2,4-diene-1-carboxylate. 2-Succinyl-5-enolpyruvyl-6-hydroxy-3-cyclohexene-1-carboxylate <=> (1R,6R)-6-Hydroxy-2-succinylcyclohexa-2,4-diene-1-carboxylate + Pyruvate (R08166, EC 4.2.99.20). Catalysed by 2-succinyl-6-hydroxy-2,4-cyclohexadiene-1-carboxylate synthase: yfbB (ECDH1ME8569_2200).
4) (1R,6R)-6-Hydroxy-2-succinylcyclohexa-2,4-diene-1-carboxylate <=> 2-Succinylbenzoate. 2-Succinylbenzoate + H2O <=> (1R,6R)-6-Hydroxy-2-succinylcyclohexa-2,4-diene-1-carboxylate (R04031, EC 4.2.1.113). Catalysed by o-succinylbenzoate synthase: menC (ECDH1ME8569_2198).
5) 2-Succinylbenzoate <=> 2-Succinylbenzoyl-CoA. ATP + 2-Succinylbenzoate + CoA <=> AMP + Diphosphate + 2-Succinylbenzoyl-CoA (R04030, EC 6.2.1.26). Catalysed by o-succinylbenzoate---CoA ligase: menE (ECDH1ME8569_2197).
6) 2-Succinylbenzoyl-CoA <=> 1,4-Dihydroxy-2-naphthoyl-CoA. 2-Succinylbenzoyl-CoA <=> 1,4-Dihydroxy-2-naphthoyl-CoA + H2O (R07263, EC 4.1.3.36). Catalysed by naphthoate synthase: menB (ECDH1ME8569_2199).
7) 1,4-Dihydroxy-2-naphthoyl-CoA <=> 1,4-Dihydroxy-2-naphthoate. 1,4-Dihydroxy-2-naphthoyl-CoA + H2O <=> 1,4-Dihydroxy-2-naphthoate + CoA (R07262, EC 3.1.2.28). Catalysed by 1,4-dihydroxy-2-naphthoyl-CoA hydrolase: ydiI (ECDH1ME8569_1630).
8) 1,4-Dihydroxy-2-naphthoate + all-trans-Polyprenyl diphosphate <=> Demethylmenaquinol. all-trans-Polyprenyl diphosphate + 1,4-Dihydroxy-2-naphthoate <=> Demethylmenaquinol + Diphosphate + CO2 (R10757, EC 2.5.1.74). Catalysed by 1,4-dihydroxy-2-naphthoate polyprenyltransferase: menA (ECDH1ME8569_3799).
9) Demethylmenaquinol <=> Menaquinol. Demethylmenaquinol + S-Adenosyl-L-methionine <=> Menaquinol + S-Adenosyl-L-homocysteine (R09736, EC 2.1.1.163). Catalysed by demethylmenaquinone methyltransferase / 2-methoxy-6-polyprenyl-1,4-benzoquinol methylase: ubiE (ECDH1ME8569_3712).

## Ubiquinone biosynthesis, prokaryotes, chorismate (+ polyprenyl-PP) => ubiquinol (module M00117, complete in this genome)
1) Chorismate <=> 4-Hydroxybenzoate. 4-Hydroxybenzoate + Pyruvate <=> Chorismate (R01302, EC 4.1.3.40). Catalysed by chorismate lyase: ubiC (ECDH1ME8569_3896).
2) 4-Hydroxybenzoate + all-trans-Polyprenyl diphosphate <=> 4-Hydroxy-3-polyprenylbenzoate. all-trans-Polyprenyl diphosphate + 4-Hydroxybenzoate <=> 4-Hydroxy-3-polyprenylbenzoate + Diphosphate (R05000, EC 2.5.1.39). Catalysed by 4-hydroxybenzoate polyprenyltransferase: ubiA (ECDH1ME8569_3897).
3) 4-Hydroxy-3-polyprenylbenzoate <=> 2-Polyprenylphenol. 2-Polyprenylphenol + CO2 <=> 4-Hydroxy-3-polyprenylbenzoate (R04985, EC 4.1.1.98). Catalysed by 4-hydroxy-3-polyprenylbenzoate decarboxylase: ubiD (ECDH1ME8569_3720); flavin prenyltransferase: ubiX (ECDH1ME8569_2249).
4) 2-Polyprenylphenol <=> 2-Polyprenyl-6-hydroxyphenol. 2-Polyprenylphenol + NADPH + H+ + Oxygen <=> 2-Polyprenyl-6-hydroxyphenol + NADP+ + H2O (R08768, EC 1.14.13.240). Catalysed by 2-polyprenylphenol 6-hydroxylase: visC (ECDH1ME8569_2808).
5) 2-Polyprenyl-6-hydroxyphenol <=> 2-Polyprenyl-6-methoxyphenol. 2-Polyprenyl-6-hydroxyphenol + S-Adenosyl-L-methionine <=> 2-Polyprenyl-6-methoxyphenol + S-Adenosyl-L-homocysteine (R08769, EC 2.1.1.222). Catalysed by 2-polyprenyl-6-hydroxyphenyl methylase / 3-demethylubiquinone-9 3-methyltransferase: ubiG (ECDH1ME8569_2167).
6) 2-Polyprenyl-6-methoxyphenol <=> 2-Methoxy-6-all-trans-polyprenyl-1,4-benzoquinol. 2-Polyprenyl-6-methoxyphenol + Oxygen <=> 2-Methoxy-6-all-trans-polyprenyl-1,4-benzoquinol + H2O (R12658, EC 1.14.13.-). Catalysed by 2-octaprenyl-6-methoxyphenol hydroxylase: ubiH (ECDH1ME8569_2809).
7) 2-Methoxy-6-all-trans-polyprenyl-1,4-benzoquinol <=> 5-Methoxy-2-methyl-3-(all-trans-polyprenyl)benzene-1,4-diol. S-Adenosyl-L-methionine + 2-Methoxy-6-all-trans-polyprenyl-1,4-benzoquinol <=> S-Adenosyl-L-homocysteine + 5-Methoxy-2-methyl-3-(all-trans-polyprenyl)benzene-1,4-diol (R09737, EC 2.1.1.201). Catalysed by demethylmenaquinone methyltransferase / 2-methoxy-6-polyprenyl-1,4-benzoquinol methylase: ubiE.
8) 5-Methoxy-2-methyl-3-(all-trans-polyprenyl)benzene-1,4-diol <=> 3-Demethylubiquinol. 5-Methoxy-2-methyl-3-(all-trans-polyprenyl)benzene-1,4-diol + Reduced acceptor + Oxygen <=> 3-Demethylubiquinol + Acceptor + H2O (R12067, EC 1.14.99.60). Catalysed by 3-demethoxyubiquinol 3-hydroxylase: ubiF (ECDH1ME8569_0631).
9) 3-Demethylubiquinol <=> Ubiquinol. S-Adenosyl-L-methionine + 3-Demethylubiquinol <=> S-Adenosyl-L-homocysteine + Ubiquinol (R12657, EC 2.1.1.64). Catalysed by 2-polyprenyl-6-hydroxyphenyl methylase / 3-demethylubiquinone-9 3-methyltransferase: ubiG.

## C5 isoprenoid biosynthesis, non-mevalonate pathway (module M00096, complete in this genome)
1) D-Glyceraldehyde 3-phosphate + Pyruvate <=> 1-Deoxy-D-xylulose 5-phosphate. Pyruvate + D-Glyceraldehyde 3-phosphate <=> 1-Deoxy-D-xylulose 5-phosphate + CO2 (R05636, EC 2.2.1.7). Catalysed by 1-deoxy-D-xylulose-5-phosphate synthase: dxs (ECDH1ME8569_0405).
2) 1-Deoxy-D-xylulose 5-phosphate <=> 2-C-Methyl-D-erythritol 4-phosphate. 2-C-Methyl-D-erythritol 4-phosphate + NADP+ <=> 1-Deoxy-D-xylulose 5-phosphate + NADPH + H+ (R05688, EC 1.1.1.267). Catalysed by 1-deoxy-D-xylulose-5-phosphate reductoisomerase: dxr (ECDH1ME8569_0166).
3) 2-C-Methyl-D-erythritol 4-phosphate <=> 4-(Cytidine 5'-diphospho)-2-C-methyl-D-erythritol. 2-C-Methyl-D-erythritol 4-phosphate + CTP <=> 4-(Cytidine 5'-diphospho)-2-C-methyl-D-erythritol + Diphosphate (R05633, EC 2.7.7.60). Catalysed by 2-C-methyl-D-erythritol 4-phosphate cytidylyltransferase: ispD (ECDH1ME8569_2657).
4) 4-(Cytidine 5'-diphospho)-2-C-methyl-D-erythritol <=> 2-Phospho-4-(cytidine 5'-diphospho)-2-C-methyl-D-erythritol. 4-(Cytidine 5'-diphospho)-2-C-methyl-D-erythritol + ATP <=> 2-Phospho-4-(cytidine 5'-diphospho)-2-C-methyl-D-erythritol + ADP (R05634, EC 2.7.1.148). Catalysed by 4-diphosphocytidyl-2-C-methyl-D-erythritol kinase: ispE (ECDH1ME8569_1147).
5) 2-Phospho-4-(cytidine 5'-diphospho)-2-C-methyl-D-erythritol <=> 2-C-Methyl-D-erythritol 2,4-cyclodiphosphate. 2-Phospho-4-(cytidine 5'-diphospho)-2-C-methyl-D-erythritol <=> 2-C-Methyl-D-erythritol 2,4-cyclodiphosphate + CMP (R05637, EC 4.6.1.12). Catalysed by 2-C-methyl-D-erythritol 2,4-cyclodiphosphate synthase: ispF (ECDH1ME8569_2656).
6) 2-C-Methyl-D-erythritol 2,4-cyclodiphosphate <=> 1-Hydroxy-2-methyl-2-butenyl 4-diphosphate. 2-C-Methyl-D-erythritol 2,4-cyclodiphosphate + 2 Reduced ferredoxin <=> 1-Hydroxy-2-methyl-2-butenyl 4-diphosphate + H2O + 2 Oxidized ferredoxin (R08689, EC 1.17.7.1). Catalysed by (E)-4-hydroxy-3-methylbut-2-enyl-diphosphate synthase: ispG (ECDH1ME8569_2442). Alternatively: 1-Hydroxy-2-methyl-2-butenyl 4-diphosphate + H2O + Oxidized flavodoxin <=> 2-C-Methyl-D-erythritol 2,4-cyclodiphosphate + Reduced flavodoxin (R10859, EC 1.17.7.3). Catalysed by (E)-4-hydroxy-3-methylbut-2-enyl-diphosphate synthase: ispG.
7) 1-Hydroxy-2-methyl-2-butenyl 4-diphosphate <=> Isopentenyl diphosphate. 1-Hydroxy-2-methyl-2-butenyl 4-diphosphate + 2 Reduced ferredoxin + 2 H+ <=> Isopentenyl diphosphate + 2 Oxidized ferredoxin + H2O (R05884, EC 1.17.7.4). Catalysed by 4-hydroxy-3-methylbut-2-en-1-yl diphosphate reductase: ispH (ECDH1ME8569_0026).
8) Isopentenyl diphosphate <=> Dimethylallyl diphosphate (R01123, EC 5.3.3.2). Catalysed by isopentenyl-diphosphate Delta-isomerase: idi (ECDH1ME8569_2791).

## Siroheme biosynthesis, glutamyl-tRNA => siroheme (module M00846, complete in this genome)
1) L-Glutamyl-tRNA(Glu) <=> (S)-4-Amino-5-oxopentanoate. Reaction R04109 (hemA), as in step 2 of module M00121.
2) (S)-4-Amino-5-oxopentanoate <=> 5-Aminolevulinate. Reaction R02272 (hemL), as in step 3 of module M00121.
3) 5-Aminolevulinate <=> Porphobilinogen. Reaction R00036 (hemB), as in step 4 of module M00121.
4) Porphobilinogen <=> Hydroxymethylbilane. Reaction R00084 (hemC), as in step 5 of module M00121.
5) Hydroxymethylbilane <=> Uroporphyrinogen III. Reaction R03165 (hemD), as in step 6 of module M00121.
6) Uroporphyrinogen III <=> Precorrin 2. 2 S-Adenosyl-L-methionine + Uroporphyrinogen III <=> 2 S-Adenosyl-L-homocysteine + Precorrin 2 (R03194, EC 2.1.1.107). Catalysed by uroporphyrin-III C-methyltransferase / precorrin-2 dehydrogenase / sirohydrochlorin ferrochelatase: cysG (ECDH1ME8569_3248); uroporphyrin-III C-methyltransferase: hemX (ECDH1ME8569_3682).
7) Precorrin 2 <=> Sirohydrochlorin. Precorrin 2 + NAD+ <=> Sirohydrochlorin + NADH + H+ (R03947, EC 1.3.1.76). Catalysed by uroporphyrin-III C-methyltransferase / precorrin-2 dehydrogenase / sirohydrochlorin ferrochelatase: cysG.
8) Sirohydrochlorin <=> Siroheme. Siroheme + 2 H+ <=> Fe2+ + Sirohydrochlorin (R02864, EC 4.99.1.4). Catalysed by uroporphyrin-III C-methyltransferase / precorrin-2 dehydrogenase / sirohydrochlorin ferrochelatase: cysG.

## Ubiquinone biosynthesis, O2-independent, prokaryotes, chorismate (+ polyprenyl-PP) => ubiquinol (module M00989, complete in this genome)
1) Chorismate <=> 4-Hydroxybenzoate. Reaction R01302 (ubiC), as in step 1 of module M00117.
2) 4-Hydroxybenzoate + all-trans-Polyprenyl diphosphate <=> 4-Hydroxy-3-polyprenylbenzoate. Reaction R05000 (ubiA), as in step 2 of module M00117.
3) 4-Hydroxy-3-polyprenylbenzoate <=> 2-Polyprenylphenol. Reaction R04985 (ubiD, ubiX), as in step 3 of module M00117.
4) 2-Polyprenylphenol <=> 2-Polyprenyl-6-hydroxyphenol. 2-Polyprenylphenol + Prephenate + Acceptor <=> 2-Polyprenyl-6-hydroxyphenol + Phenylpyruvate + CO2 + Reduced acceptor (R13439, EC 1.97.1.15). Catalysed by 2-(all-trans-polyprenyl)phenol 6-hydroxylase (prephenate) UbiU: yhbU (ECDH1ME8569_3049); 2-(all-trans-polyprenyl)phenol 6-hydroxylase (prephenate) UbiV: yhbV (ECDH1ME8569_3050).
5) 2-Polyprenyl-6-hydroxyphenol <=> 2-Polyprenyl-6-methoxyphenol. Reaction R08769 (ubiG), as in step 5 of module M00117.
6) 2-Polyprenyl-6-methoxyphenol <=> 2-Methoxy-6-all-trans-polyprenyl-1,4-benzoquinol. 2-Polyprenyl-6-methoxyphenol + Prephenate + Acceptor <=> 2-Methoxy-6-all-trans-polyprenyl-1,4-benzoquinol + Phenylpyruvate + CO2 + Reduced acceptor (R13440, EC 1.97.1.15). Catalysed by 2-(all-trans-polyprenyl)phenol 6-hydroxylase (prephenate) UbiU: yhbU; 2-(all-trans-polyprenyl)phenol 6-hydroxylase (prephenate) UbiV: yhbV.
7) 2-Methoxy-6-all-trans-polyprenyl-1,4-benzoquinol <=> 5-Methoxy-2-methyl-3-(all-trans-polyprenyl)benzene-1,4-diol. Reaction R09737 (ubiE), as in step 7 of module M00117.
8) 5-Methoxy-2-methyl-3-(all-trans-polyprenyl)benzene-1,4-diol <=> 3-Demethylubiquinol. 5-Methoxy-2-methyl-3-(all-trans-polyprenyl)benzene-1,4-diol + Prephenate + Acceptor <=> 3-Demethylubiquinol + Phenylpyruvate + CO2 + Reduced acceptor (R13441, EC 1.97.1.15). Catalysed by 2-(all-trans-polyprenyl)phenol 6-hydroxylase (prephenate) UbiU: yhbU; 2-(all-trans-polyprenyl)phenol 6-hydroxylase (prephenate) UbiV: yhbV.
9) 3-Demethylubiquinol <=> Ubiquinol. Reaction R12657 (ubiG), as in step 9 of module M00117.

## Shikimate pathway, phosphoenolpyruvate + erythrose-4P => chorismate (module M00022, complete in this genome)
1) Phosphoenolpyruvate + D-Erythrose 4-phosphate <=> 2-Dehydro-3-deoxy-D-arabino-heptonate 7-phosphate. Phosphoenolpyruvate + D-Erythrose 4-phosphate + H2O <=> 2-Dehydro-3-deoxy-D-arabino-heptonate 7-phosphate + Orthophosphate (R01826, EC 2.5.1.54). Catalysed by 3-deoxy-7-phosphoheptulonate synthase: aroG (ECDH1ME8569_0707), aroH (ECDH1ME8569_1648), aroF (ECDH1ME8569_2522).
2) 2-Dehydro-3-deoxy-D-arabino-heptonate 7-phosphate <=> 3-Dehydroquinate. 2-Dehydro-3-deoxy-D-arabino-heptonate 7-phosphate <=> 3-Dehydroquinate + Orthophosphate (R03083, EC 4.2.3.4). Catalysed by 3-dehydroquinate synthase: aroB (ECDH1ME8569_3268).
3) 3-Dehydroquinate <=> 3-Dehydroshikimate. 3-Dehydroquinate <=> 3-Dehydroshikimate + H2O (R03084, EC 4.2.1.10). Catalysed by 3-dehydroquinate dehydratase I: aroD (ECDH1ME8569_1637).
4) 3-Dehydroshikimate <=> Shikimate. Shikimate + NADP+ <=> 3-Dehydroshikimate + NADPH + H+ (R02413, EC 1.1.1.25, 1.1.1.282). Catalysed by shikimate dehydrogenase: aroE (ECDH1ME8569_3160); quinate/shikimate dehydrogenase: ydiB (ECDH1ME8569_1636).
5) Shikimate <=> Shikimate 3-phosphate. ATP + Shikimate <=> ADP + Shikimate 3-phosphate (R02412, EC 2.7.1.71). Catalysed by shikimate kinase: aroL (ECDH1ME8569_0374), aroK (ECDH1ME8569_3269).
6) Shikimate 3-phosphate <=> 5-O-(1-Carboxyvinyl)-3-phosphoshikimate. Phosphoenolpyruvate + Shikimate 3-phosphate <=> Orthophosphate + 5-O-(1-Carboxyvinyl)-3-phosphoshikimate (R03460, EC 2.5.1.19). Catalysed by 3-phosphoshikimate 1-carboxyvinyltransferase: aroA (ECDH1ME8569_0859).
7) 5-O-(1-Carboxyvinyl)-3-phosphoshikimate <=> Chorismate. 5-O-(1-Carboxyvinyl)-3-phosphoshikimate <=> Chorismate + Orthophosphate (R01714, EC 4.2.3.5). Catalysed by chorismate synthase: aroC (ECDH1ME8569_2267).

## Tryptophan biosynthesis, chorismate => tryptophan (module M00023, complete in this genome)
1) Chorismate <=> Anthranilate. Chorismate + Ammonia <=> Anthranilate + Pyruvate + H2O (R00985, EC 4.1.3.27). Catalysed by anthranilate synthase component I: trpE (ECDH1ME8569_1204); anthranilate synthase/phosphoribosyltransferase: trpD (ECDH1ME8569_1203). Alternatively: Chorismate + L-Glutamine <=> Anthranilate + Pyruvate + L-Glutamate (R00986, EC 4.1.3.27). Catalysed by anthranilate synthase component I: trpE; anthranilate synthase/phosphoribosyltransferase: trpD.
2) Anthranilate <=> N-(5-Phospho-D-ribosyl)anthranilate. N-(5-Phospho-D-ribosyl)anthranilate + Diphosphate <=> Anthranilate + 5-Phospho-alpha-D-ribose 1-diphosphate (R01073, EC 2.4.2.18). Catalysed by anthranilate synthase/phosphoribosyltransferase: trpD.
3) N-(5-Phospho-D-ribosyl)anthranilate <=> 1-(2-Carboxyphenylamino)-1-deoxy-D-ribulose 5-phosphate (R03509, EC 5.3.1.24). Catalysed by indole-3-glycerol phosphate synthase / phosphoribosylanthranilate isomerase: trpC (ECDH1ME8569_1202).
4) 1-(2-Carboxyphenylamino)-1-deoxy-D-ribulose 5-phosphate <=> Indoleglycerol phosphate. 1-(2-Carboxyphenylamino)-1-deoxy-D-ribulose 5-phosphate <=> Indoleglycerol phosphate + CO2 + H2O (R03508, EC 4.1.1.48). Catalysed by indole-3-glycerol phosphate synthase / phosphoribosylanthranilate isomerase: trpC.
5) Indoleglycerol phosphate <=> L-Tryptophan. L-Serine + Indoleglycerol phosphate <=> L-Tryptophan + D-Glyceraldehyde 3-phosphate + H2O (R02722, EC 4.2.1.20). Catalysed by tryptophan synthase alpha chain: trpA (ECDH1ME8569_1200); tryptophan synthase beta chain: trpB (ECDH1ME8569_1201).

## Glyoxylate cycle (module M00012, complete in this genome)
1) Acetyl-CoA + Oxaloacetate <=> Citrate. Citrate + CoA <=> Acetyl-CoA + H2O + Oxaloacetate (R00351, EC 2.3.3.1, 2.3.3.5). Catalysed by citrate synthase: gltA (ECDH1ME8569_0679); 2-methylcitrate synthase: prpC (ECDH1ME8569_0320).
2) Citrate <=> cis-Aconitate. Citrate <=> cis-Aconitate + H2O (R01325, EC 4.2.1.3). Catalysed by aconitate hydratase: ybhJ (ECDH1ME8569_0724), acnA (ECDH1ME8569_1217); aconitate hydratase 2 / 2-methylisocitrate dehydratase: acnB (ECDH1ME8569_0112).
3) cis-Aconitate <=> Isocitrate. Isocitrate <=> cis-Aconitate + H2O (R01900, EC 4.2.1.3). Catalysed by aconitate hydratase: ybhJ, acnA; aconitate hydratase 2 / 2-methylisocitrate dehydratase: acnB.
4) Isocitrate <=> Glyoxylate. Isocitrate <=> Succinate + Glyoxylate (R00479, EC 4.1.3.1). Catalysed by isocitrate/methylisocitrate lyase: aceA (ECDH1ME8569_3871).
5) Acetyl-CoA + Glyoxylate <=> (S)-Malate. (S)-Malate + CoA <=> Acetyl-CoA + H2O + Glyoxylate (R00472, EC 2.3.3.9). Catalysed by malate synthase: glcB (ECDH1ME8569_2875), aceB (ECDH1ME8569_3870).
6) (S)-Malate <=> Oxaloacetate. (S)-Malate + NAD+ <=> Oxaloacetate + NADH + H+ (R00342, EC 1.1.1.37). Catalysed by malate dehydrogenase: mdh (ECDH1ME8569_3124).

## Threonine biosynthesis, aspartate => homoserine => threonine (module M00018, complete in this genome)
1) L-Aspartate <=> 4-Phospho-L-aspartate. ATP + L-Aspartate <=> ADP + 4-Phospho-L-aspartate (R00480, EC 2.7.2.4). Catalysed by aspartate kinase: lysC (ECDH1ME8569_3880); bifunctional aspartokinase / homoserine dehydrogenase 1: thrA (ECDH1ME8569_0002); bifunctional aspartokinase / homoserine dehydrogenase 2: metL (ECDH1ME8569_3809).
2) 4-Phospho-L-aspartate <=> L-Aspartate 4-semialdehyde. L-Aspartate 4-semialdehyde + Orthophosphate + NADP+ <=> 4-Phospho-L-aspartate + NADPH + H+ (R02291, EC 1.2.1.11). Catalysed by aspartate-semialdehyde dehydrogenase: asd (ECDH1ME8569_3311).
3) L-Aspartate 4-semialdehyde <=> L-Homoserine. L-Homoserine + NAD+ <=> L-Aspartate 4-semialdehyde + NADH + H+ (R01773, EC 1.1.1.3). Catalysed by bifunctional aspartokinase / homoserine dehydrogenase 1: thrA; bifunctional aspartokinase / homoserine dehydrogenase 2: metL. Alternatively: L-Homoserine + NADP+ <=> L-Aspartate 4-semialdehyde + NADPH + H+ (R01775, EC 1.1.1.3). Catalysed by bifunctional aspartokinase / homoserine dehydrogenase 1: thrA; bifunctional aspartokinase / homoserine dehydrogenase 2: metL.
4) L-Homoserine <=> O-Phospho-L-homoserine. ATP + L-Homoserine <=> ADP + O-Phospho-L-homoserine (R01771, EC 2.7.1.39). Catalysed by homoserine kinase: thrB (ECDH1ME8569_0003).
5) O-Phospho-L-homoserine <=> L-Threonine. O-Phospho-L-homoserine + H2O <=> L-Threonine + Orthophosphate (R01466, EC 4.2.3.1). Catalysed by threonine synthase: thrC (ECDH1ME8569_0004).

## Pantothenate biosynthesis, valine/L-aspartate => pantothenate (module M00119, complete in this genome)
1) L-Valine <=> 3-Methyl-2-oxobutanoic acid. Reaction R01214 (ilvE), as in step 5 of module M00019.
2) 3-Methyl-2-oxobutanoic acid <=> 2-Dehydropantoate. 5,10-Methylenetetrahydrofolate + 3-Methyl-2-oxobutanoic acid + H2O <=> Tetrahydrofolate + 2-Dehydropantoate (R01226, EC 2.1.2.11). Catalysed by 3-methyl-2-oxobutanoate hydroxymethyltransferase: panB (ECDH1ME8569_0128).
3) 2-Dehydropantoate <=> (R)-Pantoate. (R)-Pantoate + NADP+ <=> 2-Dehydropantoate + NADPH + H+ (R02472, EC 1.1.1.169). Catalysed by 2-dehydropantoate 2-reductase: panE (ECDH1ME8569_0410).
4) New starting compound: L-Aspartate <=> beta-Alanine. L-Aspartate <=> beta-Alanine + CO2 (R00489, EC 4.1.1.11, 4.1.1.15). Catalysed by aspartate 1-decarboxylase: panD (ECDH1ME8569_0125); glutamate decarboxylase: gadB (ECDH1ME8569_1436), gadA (ECDH1ME8569_3396).
